Transport in an organism or community that the file does not name (part 9 of 103)
Subsystem of pcSecKmarx (edkerk/pcSecYeastSpecies), a genome-scale metabolic model of an organism or community that the file does not name. It holds 21455 reactions and 269 genes.
The model file names no subsystems; reactions are grouped by the subsystem or pathway that their identifiers have in BiGG, VMH, KEGG or MetaCyc, so a group may be only a fragment of its pathway.

reaction | equation | compartment | EC | gene rule | PMID
KLMA 20505 cycle accumulation sec acc kar2p complex | 260 H2O[endoplasmic reticulum] + 260 ATP [endoplasmic reticulum] + KLMA_20505_misf2 [endoplasmic reticulum] → 260 H+[endoplasmic reticulum] + 260 phosphate [endoplasmic reticulum] + 260 ADP [endoplasmic reticulum] + KLMA_20505_misfolding_acc [endoplasmic reticulum] | several | - | - | -
KLMA_20505_COPII_TransM_ERGL1B_sec_Sec12p_Sar1p_Sec23p_Sec24p_Bet1p_Bos1p_complex Pre budding complex forming for soluble proteins | H2O[endoplasmic reticulum] + GTP [endoplasmic reticulum] + KLMA_20505 [endoplasmic reticulum] → H+[endoplasmic reticulum] + GDP [endoplasmic reticulum] + phosphate [endoplasmic reticulum] + KLMA_20505_COP_coated [endoplasmic reticulum] | several | - | - | -
KLMA_20505_COPII_common_ERGLA_Sec12p_Sar1p_Sec23p_Sec24p_Erv29p COPII formation | KLMA_20505_COP_coated [endoplasmic reticulum] → KLMA 20505 COP coated [cytoplasm] | several | - | - | -
KLMA_20505_COPII_common_ERGLA_Ypt1p_Uso1p_bug1p_Bet3p_Bet5p_Trs20p_Trs23p_Trs31p_Trs33p COPII fusion | H2O [cytoplasm] + GTP [cytoplasm] + KLMA 20505 COP coated [cytoplasm] → H+ [cytoplasm] + phosphate [cytoplasm] + GDP [cytoplasm] + KLMA_20505[Golgi] [Golgi] | several | - | - | -
KLMA 20544 ERAD misfold sec Kar2p complex | 15 H2O[endoplasmic reticulum] + 15 ATP [endoplasmic reticulum] + KLMA_20544 [endoplasmic reticulum] → 15 H+[endoplasmic reticulum] + 15 phosphate [endoplasmic reticulum] + 15 ADP [endoplasmic reticulum] + KLMA_20544_misf [endoplasmic reticulum] | several | - | - | -
KLMA_30485_GPI_GPI transfer using sugar and lipid dispatched from misfolded GPI protein_GPIR_complex | 6-O-2-O-alpha-D-mannosyl-(1-2)-{alpha-D-mannosyl-2-O-((2-aminoethyl)phosphoryl)-(1-2)-alpha-D-mannosyl-(1-6)-2-O-((2-aminoethyl)phosphoryl)-alpha-D-mannosyl-(1-4)-alpha-D-glucosaminyl}-O-inositol-P-ceramide C (C26) [endoplasmic reticulum] + KLMA_30485 [endoplasmic reticulum] → H2O[endoplasmic reticulum] + KLMA_30485_GPI_G6 [endoplasmic reticulum] | several | - | - | -
KLMA_30485_GPI_G6_OG_EROG_Pmt2p_Pmt5p_Pmt1p_Pmt6p_Pmt4p_Pmt3p_complex ER O-glycosylation | dolichyl D-mannosyl phosphate [endoplasmic reticulum] + KLMA_30485_GPI_G6 [endoplasmic reticulum] → dolichyl phosphate[endoplasmic reticulum] + KLMA_30485_GPI_G6_OG_M1 [endoplasmic reticulum] | several | - | - | -
KLMA_30485_GPI_G6_OG_M1_ERNG_NG_OSTC_complex ER N-glycosylation | 3 Glucose(3)Mannose(9)GlucoseNAc(2)-PP-dolichol [endoplasmic reticulum] + KLMA_30485_GPI_G6_OG_M1 [endoplasmic reticulum] → 3 dolichyl phosphate[endoplasmic reticulum] + KLMA_30485_GPI_G6_OG_M1_G3M9 [endoplasmic reticulum] | several | - | - | -
KLMA_30485_GPI_G6_OG_M1_ERNG_FLI_NG_Cwh41p_complex ER Glycan trimming I | 3 H2O[endoplasmic reticulum] + KLMA_30485_GPI_G6_OG_M1_G3M9 [endoplasmic reticulum] → 3 D-glucose[endoplasmic reticulum] + KLMA_30485_GPI_G6_OG_M1_G2M9 [endoplasmic reticulum] | several | - | - | -
KLMA_30485_GPI_G6_OG_M1_ERNG_FLII_NG_Rot2p_complex ER Glycan trimming II | 3 H2O[endoplasmic reticulum] + KLMA_30485_GPI_G6_OG_M1_G2M9 [endoplasmic reticulum] → 3 D-glucose[endoplasmic reticulum] + KLMA_30485_GPI_G6_OG_M1_G1M9 [endoplasmic reticulum] | several | - | - | -
KLMA_30485_GPI_G6_OG_M1_ERNG_FLIII_NG_Rot2p_complex ER Glycan trimming III | 3 H2O[endoplasmic reticulum] + KLMA_30485_GPI_G6_OG_M1_G1M9 [endoplasmic reticulum] → 3 D-glucose[endoplasmic reticulum] + KLMA_30485_GPI_G6_OG_M1_M9 [endoplasmic reticulum] | several | - | - | -
KLMA_30485_GPI_G6_OG_M1_ERNG_FLIV_NG_Mns1p_complex ER demanosylation I | 3 H2O[endoplasmic reticulum] + KLMA_30485_GPI_G6_OG_M1_M9 [endoplasmic reticulum] → 3 D-mannose [endoplasmic reticulum] + KLMA_30485_GPI_G6_OG_M1_M8 [endoplasmic reticulum] | several | - | - | -
KLMA_30485_GPI_G6_OG_M1_M8_COPII_GPI_ERGL1C_sec_Sec12p_Sar1p_Sec23p_Sec24p_Emp24p_Erp1p_Erp2p_Erv25p_Bos1p_Bet1p_complex Pre budding complex forming for GPI-anchored proteins | H2O[endoplasmic reticulum] + GTP [endoplasmic reticulum] + KLMA_30485_GPI_G6_OG_M1_M8 [endoplasmic reticulum] → H+[endoplasmic reticulum] + GDP [endoplasmic reticulum] + phosphate [endoplasmic reticulum] + KLMA_30485_GPI_G6_OG_M1_M8_GPI_G1_COP [endoplasmic reticulum] | several | - | - | -
KLMA_30485_GPI_G6_OG_M1_M8_COPII_GPI_ERGLB_Sec13p_Sec31p_Sec16p_Sed4p_Sec5p_Sec17p COPII formation | KLMA_30485_GPI_G6_OG_M1_M8_GPI_G1_COP [endoplasmic reticulum] → KLMA 30485 GPI G6 OG M1 M8 GPI G2 COP [cytoplasm] | several | - | - | -
KLMA_30485_GPI_G6_OG_M1_M8_COPII_GPI_ERGLB_Ypt1p_Uso1p_bug1p_Bet3p_Bet5p_Trs20p_Trs23p_Trs31p_Trs33p COPII fusion | H2O [cytoplasm] + GTP [cytoplasm] + KLMA 30485 GPI G6 OG M1 M8 GPI G2 COP [cytoplasm] → H+ [cytoplasm] + phosphate [cytoplasm] + GDP [cytoplasm] + KLMA 30485 GPI G6 OG M1 M8[Golgi] [Golgi] | several | - | - | -
KLMA 30485 GPI G6 OG M1 M9 ERAD misfold sec Kar2p complex | 15 H2O[endoplasmic reticulum] + 15 ATP [endoplasmic reticulum] + KLMA_30485_GPI_G6_OG_M1_M9 [endoplasmic reticulum] → 15 H+[endoplasmic reticulum] + 15 phosphate [endoplasmic reticulum] + 15 ADP [endoplasmic reticulum] + KLMA_30485_GPI_G6_OG_M1_M9_misf [endoplasmic reticulum] | several | - | - | -
KLMA 20544 cycle accumulation sec acc kar2p complex | 150 H2O[endoplasmic reticulum] + 150 ATP [endoplasmic reticulum] + KLMA_20544_misf2 [endoplasmic reticulum] → 150 H+[endoplasmic reticulum] + 150 phosphate [endoplasmic reticulum] + 150 ADP [endoplasmic reticulum] + KLMA_20544_misfolding_acc [endoplasmic reticulum] | several | - | - | -
KLMA_20544_COPII_TransM_ERGL1B_sec_Sec12p_Sar1p_Sec23p_Sec24p_Bet1p_Bos1p_complex Pre budding complex forming for soluble proteins | H2O[endoplasmic reticulum] + GTP [endoplasmic reticulum] + KLMA_20544 [endoplasmic reticulum] → H+[endoplasmic reticulum] + GDP [endoplasmic reticulum] + phosphate [endoplasmic reticulum] + KLMA_20544_COP_coated [endoplasmic reticulum] | several | - | - | -
KLMA_20544_COPII_common_ERGLA_Sec12p_Sar1p_Sec23p_Sec24p_Erv29p COPII formation | KLMA_20544_COP_coated [endoplasmic reticulum] → KLMA 20544 COP coated [cytoplasm] | several | - | - | -
KLMA_20544_COPII_common_ERGLA_Ypt1p_Uso1p_bug1p_Bet3p_Bet5p_Trs20p_Trs23p_Trs31p_Trs33p COPII fusion | H2O [cytoplasm] + GTP [cytoplasm] + KLMA 20544 COP coated [cytoplasm] → H+ [cytoplasm] + phosphate [cytoplasm] + GDP [cytoplasm] + KLMA_20544[Golgi] [Golgi] | several | - | - | -
KLMA_20551_ERNG_FLI_NG_Cwh41p_complex ER Glycan trimming I | H2O[endoplasmic reticulum] + KLMA_20551_G3M9 [endoplasmic reticulum] → D-glucose[endoplasmic reticulum] + KLMA_20551_G2M9 [endoplasmic reticulum] | several | - | - | -
KLMA_20551_ERNG_FLII_NG_Rot2p_complex ER Glycan trimming II | H2O[endoplasmic reticulum] + KLMA_20551_G2M9 [endoplasmic reticulum] → D-glucose[endoplasmic reticulum] + KLMA_20551_G1M9 [endoplasmic reticulum] | several | - | - | -
KLMA_20551_ERNG_FLIII_NG_Rot2p_complex ER Glycan trimming III | H2O[endoplasmic reticulum] + KLMA_20551_G1M9 [endoplasmic reticulum] → D-glucose[endoplasmic reticulum] + KLMA_20551_M9 [endoplasmic reticulum] | several | - | - | -
KLMA_20551_ERNG_FLIV_NG_Mns1p_complex ER demanosylation I | H2O[endoplasmic reticulum] + KLMA_20551_M9 [endoplasmic reticulum] → D-mannose [endoplasmic reticulum] + KLMA_20551_M8 [endoplasmic reticulum] | several | - | - | -
KLMA_20551_M8_COPII_TransM_ERGL1B_sec_Sec12p_Sar1p_Sec23p_Sec24p_Bet1p_Bos1p_complex Pre budding complex forming for soluble proteins | H2O[endoplasmic reticulum] + GTP [endoplasmic reticulum] + KLMA_20551_M8 [endoplasmic reticulum] → H+[endoplasmic reticulum] + GDP [endoplasmic reticulum] + phosphate [endoplasmic reticulum] + KLMA_20551_M8_COP_coated [endoplasmic reticulum] | several | - | - | -
KLMA_20551_M8_COPII_common_ERGLA_Sec12p_Sar1p_Sec23p_Sec24p_Erv29p COPII formation | KLMA_20551_M8_COP_coated [endoplasmic reticulum] → KLMA 20551 M8 COP coated [cytoplasm] | several | - | - | -
KLMA_20551_M8_COPII_common_ERGLA_Ypt1p_Uso1p_bug1p_Bet3p_Bet5p_Trs20p_Trs23p_Trs31p_Trs33p COPII fusion | H2O [cytoplasm] + GTP [cytoplasm] + KLMA 20551 M8 COP coated [cytoplasm] → H+ [cytoplasm] + phosphate [cytoplasm] + GDP [cytoplasm] + KLMA 20551 M8[Golgi] [Golgi] | several | - | - | -
KLMA 20551 M9 ERAD misfold sec Kar2p complex | 13 H2O[endoplasmic reticulum] + 13 ATP [endoplasmic reticulum] + KLMA_20551_M9 [endoplasmic reticulum] → 13 H+[endoplasmic reticulum] + 13 phosphate [endoplasmic reticulum] + 13 ADP [endoplasmic reticulum] + KLMA_20551_M9_misf [endoplasmic reticulum] | several | - | - | -
KLMA_20551_M9_ER demanosylation_s_ERAD3A_sec_Mns1p_complex | H2O[endoplasmic reticulum] + KLMA_20551_M9_misf_G1 [endoplasmic reticulum] → D-mannose [endoplasmic reticulum] + KLMA_20551_M9_misf_G2 [endoplasmic reticulum] | several | - | - | -
KLMA_20551_M9_ERNG_FL_NG_Htm1p_Pdi1P complex ER demanosylation | H2O[endoplasmic reticulum] + KLMA_20551_M9_misf_G2 [endoplasmic reticulum] → D-mannose [endoplasmic reticulum] + KLMA_20551_M9_misf_G3 [endoplasmic reticulum] | several | - | - | -
KLMA 20551 M9 cycle accumulation sec acc kar2p complex | 130 H2O[endoplasmic reticulum] + 130 ATP [endoplasmic reticulum] + KLMA_20551_M9_misf2 [endoplasmic reticulum] → 130 H+[endoplasmic reticulum] + 130 phosphate [endoplasmic reticulum] + 130 ADP [endoplasmic reticulum] + KLMA_20551_M9_misfolding_acc [endoplasmic reticulum] | several | - | - | -
KLMA 20580 ERAD misfold sec Kar2p complex | 15 H2O[endoplasmic reticulum] + 15 ATP [endoplasmic reticulum] + KLMA_20580 [endoplasmic reticulum] → 15 H+[endoplasmic reticulum] + 15 phosphate [endoplasmic reticulum] + 15 ADP [endoplasmic reticulum] + KLMA_20580_misf [endoplasmic reticulum] | several | - | - | -
KLMA 20580 cycle accumulation sec acc kar2p complex | 150 H2O[endoplasmic reticulum] + 150 ATP [endoplasmic reticulum] + KLMA_20580_misf2 [endoplasmic reticulum] → 150 H+[endoplasmic reticulum] + 150 phosphate [endoplasmic reticulum] + 150 ADP [endoplasmic reticulum] + KLMA_20580_misfolding_acc [endoplasmic reticulum] | several | - | - | -
KLMA_20580_COPII_TransM_ERGL1B_sec_Sec12p_Sar1p_Sec23p_Sec24p_Bet1p_Bos1p_complex Pre budding complex forming for soluble proteins | H2O[endoplasmic reticulum] + GTP [endoplasmic reticulum] + KLMA_20580 [endoplasmic reticulum] → H+[endoplasmic reticulum] + GDP [endoplasmic reticulum] + phosphate [endoplasmic reticulum] + KLMA_20580_COP_coated [endoplasmic reticulum] | several | - | - | -
KLMA_20580_COPII_common_ERGLA_Sec12p_Sar1p_Sec23p_Sec24p_Erv29p COPII formation | KLMA_20580_COP_coated [endoplasmic reticulum] → KLMA 20580 COP coated [cytoplasm] | several | - | - | -
KLMA_20580_COPII_common_ERGLA_Ypt1p_Uso1p_bug1p_Bet3p_Bet5p_Trs20p_Trs23p_Trs31p_Trs33p COPII fusion | H2O [cytoplasm] + GTP [cytoplasm] + KLMA 20580 COP coated [cytoplasm] → H+ [cytoplasm] + phosphate [cytoplasm] + GDP [cytoplasm] + KLMA_20580[Golgi] [Golgi] | several | - | - | -
KLMA 20586 ERAD misfold sec Kar2p complex | 8 H2O[endoplasmic reticulum] + 8 ATP [endoplasmic reticulum] + KLMA_20586 [endoplasmic reticulum] → 8 H+[endoplasmic reticulum] + 8 phosphate [endoplasmic reticulum] + 8 ADP [endoplasmic reticulum] + KLMA_20586_misf [endoplasmic reticulum] | several | - | - | -
KLMA 20586 cycle accumulation sec acc kar2p complex | 80 H2O[endoplasmic reticulum] + 80 ATP [endoplasmic reticulum] + KLMA_20586_misf2 [endoplasmic reticulum] → 80 H+[endoplasmic reticulum] + 80 phosphate [endoplasmic reticulum] + 80 ADP [endoplasmic reticulum] + KLMA_20586_misfolding_acc [endoplasmic reticulum] | several | - | - | -
KLMA_20586_COPII_TransM_ERGL1B_sec_Sec12p_Sar1p_Sec23p_Sec24p_Bet1p_Bos1p_complex Pre budding complex forming for soluble proteins | H2O[endoplasmic reticulum] + GTP [endoplasmic reticulum] + KLMA_20586 [endoplasmic reticulum] → H+[endoplasmic reticulum] + GDP [endoplasmic reticulum] + phosphate [endoplasmic reticulum] + KLMA_20586_COP_coated [endoplasmic reticulum] | several | - | - | -
KLMA_20586_COPII_common_ERGLA_Sec12p_Sar1p_Sec23p_Sec24p_Erv29p COPII formation | KLMA_20586_COP_coated [endoplasmic reticulum] → KLMA 20586 COP coated [cytoplasm] | several | - | - | -
KLMA_20586_COPII_common_ERGLA_Ypt1p_Uso1p_bug1p_Bet3p_Bet5p_Trs20p_Trs23p_Trs31p_Trs33p COPII fusion | H2O [cytoplasm] + GTP [cytoplasm] + KLMA 20586 COP coated [cytoplasm] → H+ [cytoplasm] + phosphate [cytoplasm] + GDP [cytoplasm] + KLMA_20586[Golgi] [Golgi] | several | - | - | -
KLMA 20587 ERAD misfold sec Kar2p complex | 7 H2O[endoplasmic reticulum] + 7 ATP [endoplasmic reticulum] + KLMA_20587 [endoplasmic reticulum] → 7 H+[endoplasmic reticulum] + 7 phosphate [endoplasmic reticulum] + 7 ADP [endoplasmic reticulum] + KLMA_20587_misf [endoplasmic reticulum] | several | - | - | -
KLMA 20587 cycle accumulation sec acc kar2p complex | 70 H2O[endoplasmic reticulum] + 70 ATP [endoplasmic reticulum] + KLMA_20587_misf2 [endoplasmic reticulum] → 70 H+[endoplasmic reticulum] + 70 phosphate [endoplasmic reticulum] + 70 ADP [endoplasmic reticulum] + KLMA_20587_misfolding_acc [endoplasmic reticulum] | several | - | - | -
KLMA_20587_COPII_TransM_ERGL1B_sec_Sec12p_Sar1p_Sec23p_Sec24p_Bet1p_Bos1p_complex Pre budding complex forming for soluble proteins | H2O[endoplasmic reticulum] + GTP [endoplasmic reticulum] + KLMA_20587 [endoplasmic reticulum] → H+[endoplasmic reticulum] + GDP [endoplasmic reticulum] + phosphate [endoplasmic reticulum] + KLMA_20587_COP_coated [endoplasmic reticulum] | several | - | - | -
KLMA_20587_COPII_common_ERGLA_Sec12p_Sar1p_Sec23p_Sec24p_Erv29p COPII formation | KLMA_20587_COP_coated [endoplasmic reticulum] → KLMA 20587 COP coated [cytoplasm] | several | - | - | -
KLMA_20587_COPII_common_ERGLA_Ypt1p_Uso1p_bug1p_Bet3p_Bet5p_Trs20p_Trs23p_Trs31p_Trs33p COPII fusion | H2O [cytoplasm] + GTP [cytoplasm] + KLMA 20587 COP coated [cytoplasm] → H+ [cytoplasm] + phosphate [cytoplasm] + GDP [cytoplasm] + KLMA_20587[Golgi] [Golgi] | several | - | - | -
KLMA 20592 ERAD misfold sec Kar2p complex | 9 H2O[endoplasmic reticulum] + 9 ATP [endoplasmic reticulum] + KLMA_20592 [endoplasmic reticulum] → 9 H+[endoplasmic reticulum] + 9 phosphate [endoplasmic reticulum] + 9 ADP [endoplasmic reticulum] + KLMA_20592_misf [endoplasmic reticulum] | several | - | - | -
KLMA 20592 cycle accumulation sec acc kar2p complex | 90 H2O[endoplasmic reticulum] + 90 ATP [endoplasmic reticulum] + KLMA_20592_misf2 [endoplasmic reticulum] → 90 H+[endoplasmic reticulum] + 90 phosphate [endoplasmic reticulum] + 90 ADP [endoplasmic reticulum] + KLMA_20592_misfolding_acc [endoplasmic reticulum] | several | - | - | -
KLMA_20592_COPII_TransM_ERGL1B_sec_Sec12p_Sar1p_Sec23p_Sec24p_Bet1p_Bos1p_complex Pre budding complex forming for soluble proteins | H2O[endoplasmic reticulum] + GTP [endoplasmic reticulum] + KLMA_20592 [endoplasmic reticulum] → H+[endoplasmic reticulum] + GDP [endoplasmic reticulum] + phosphate [endoplasmic reticulum] + KLMA_20592_COP_coated [endoplasmic reticulum] | several | - | - | -
KLMA_20592_COPII_common_ERGLA_Sec12p_Sar1p_Sec23p_Sec24p_Erv29p COPII formation | KLMA_20592_COP_coated [endoplasmic reticulum] → KLMA 20592 COP coated [cytoplasm] | several | - | - | -
KLMA_20592_COPII_common_ERGLA_Ypt1p_Uso1p_bug1p_Bet3p_Bet5p_Trs20p_Trs23p_Trs31p_Trs33p COPII fusion | H2O [cytoplasm] + GTP [cytoplasm] + KLMA 20592 COP coated [cytoplasm] → H+ [cytoplasm] + phosphate [cytoplasm] + GDP [cytoplasm] + KLMA_20592[Golgi] [Golgi] | several | - | - | -
KLMA_20600_ERNG_FLI_NG_Cwh41p_complex ER Glycan trimming I | 2 H2O[endoplasmic reticulum] + KLMA_20600_G3M9 [endoplasmic reticulum] → 2 D-glucose[endoplasmic reticulum] + KLMA_20600_G2M9 [endoplasmic reticulum] | several | - | - | -
KLMA_20600_ERNG_FLII_NG_Rot2p_complex ER Glycan trimming II | 2 H2O[endoplasmic reticulum] + KLMA_20600_G2M9 [endoplasmic reticulum] → 2 D-glucose[endoplasmic reticulum] + KLMA_20600_G1M9 [endoplasmic reticulum] | several | - | - | -
KLMA_20600_ERNG_FLIII_NG_Rot2p_complex ER Glycan trimming III | 2 H2O[endoplasmic reticulum] + KLMA_20600_G1M9 [endoplasmic reticulum] → 2 D-glucose[endoplasmic reticulum] + KLMA_20600_M9 [endoplasmic reticulum] | several | - | - | -
KLMA_20600_ERNG_FLIV_NG_Mns1p_complex ER demanosylation I | 2 H2O[endoplasmic reticulum] + KLMA_20600_M9 [endoplasmic reticulum] → 2 D-mannose [endoplasmic reticulum] + KLMA_20600_M8 [endoplasmic reticulum] | several | - | - | -
KLMA_20600_M8_COPII_TransM_ERGL1B_sec_Sec12p_Sar1p_Sec23p_Sec24p_Bet1p_Bos1p_complex Pre budding complex forming for soluble proteins | H2O[endoplasmic reticulum] + GTP [endoplasmic reticulum] + KLMA_20600_M8 [endoplasmic reticulum] → H+[endoplasmic reticulum] + GDP [endoplasmic reticulum] + phosphate [endoplasmic reticulum] + KLMA_20600_M8_COP_coated [endoplasmic reticulum] | several | - | - | -
KLMA_20600_M8_COPII_common_ERGLA_Sec12p_Sar1p_Sec23p_Sec24p_Erv29p COPII formation | KLMA_20600_M8_COP_coated [endoplasmic reticulum] → KLMA 20600 M8 COP coated [cytoplasm] | several | - | - | -
KLMA_20600_M8_COPII_common_ERGLA_Ypt1p_Uso1p_bug1p_Bet3p_Bet5p_Trs20p_Trs23p_Trs31p_Trs33p COPII fusion | H2O [cytoplasm] + GTP [cytoplasm] + KLMA 20600 M8 COP coated [cytoplasm] → H+ [cytoplasm] + phosphate [cytoplasm] + GDP [cytoplasm] + KLMA 20600 M8[Golgi] [Golgi] | several | - | - | -
KLMA 20600 M9 ERAD misfold sec Kar2p complex | 14 H2O[endoplasmic reticulum] + 14 ATP [endoplasmic reticulum] + KLMA_20600_M9 [endoplasmic reticulum] → 14 H+[endoplasmic reticulum] + 14 phosphate [endoplasmic reticulum] + 14 ADP [endoplasmic reticulum] + KLMA_20600_M9_misf [endoplasmic reticulum] | several | - | - | -
KLMA_20600_M9_ER demanosylation_s_ERAD3A_sec_Mns1p_complex | 2 H2O[endoplasmic reticulum] + KLMA_20600_M9_misf_G1 [endoplasmic reticulum] → 2 D-mannose [endoplasmic reticulum] + KLMA_20600_M9_misf_G2 [endoplasmic reticulum] | several | - | - | -
KLMA_20600_M9_ERNG_FL_NG_Htm1p_Pdi1P complex ER demanosylation | 2 H2O[endoplasmic reticulum] + KLMA_20600_M9_misf_G2 [endoplasmic reticulum] → 2 D-mannose [endoplasmic reticulum] + KLMA_20600_M9_misf_G3 [endoplasmic reticulum] | several | - | - | -
KLMA 20600 M9 cycle accumulation sec acc kar2p complex | 140 H2O[endoplasmic reticulum] + 140 ATP [endoplasmic reticulum] + KLMA_20600_M9_misf2 [endoplasmic reticulum] → 140 H+[endoplasmic reticulum] + 140 phosphate [endoplasmic reticulum] + 140 ADP [endoplasmic reticulum] + KLMA_20600_M9_misfolding_acc [endoplasmic reticulum] | several | - | - | -
KLMA_20612_OG_M1_ERNG_FLI_NG_Cwh41p_complex ER Glycan trimming I | 2 H2O[endoplasmic reticulum] + KLMA_20612_OG_M1_G3M9 [endoplasmic reticulum] → 2 D-glucose[endoplasmic reticulum] + KLMA_20612_OG_M1_G2M9 [endoplasmic reticulum] | several | - | - | -
KLMA_20612_OG_M1_ERNG_FLII_NG_Rot2p_complex ER Glycan trimming II | 2 H2O[endoplasmic reticulum] + KLMA_20612_OG_M1_G2M9 [endoplasmic reticulum] → 2 D-glucose[endoplasmic reticulum] + KLMA_20612_OG_M1_G1M9 [endoplasmic reticulum] | several | - | - | -
KLMA_20612_OG_M1_ERNG_FLIII_NG_Rot2p_complex ER Glycan trimming III | 2 H2O[endoplasmic reticulum] + KLMA_20612_OG_M1_G1M9 [endoplasmic reticulum] → 2 D-glucose[endoplasmic reticulum] + KLMA_20612_OG_M1_M9 [endoplasmic reticulum] | several | - | - | -
KLMA_20612_OG_M1_ERNG_FLIV_NG_Mns1p_complex ER demanosylation I | 2 H2O[endoplasmic reticulum] + KLMA_20612_OG_M1_M9 [endoplasmic reticulum] → 2 D-mannose [endoplasmic reticulum] + KLMA_20612_OG_M1_M8 [endoplasmic reticulum] | several | - | - | -
KLMA_20612_OG_M1_M8_COPII_TransM_ERGL1B_sec_Sec12p_Sar1p_Sec23p_Sec24p_Bet1p_Bos1p_complex Pre budding complex forming for soluble proteins | H2O[endoplasmic reticulum] + GTP [endoplasmic reticulum] + KLMA_20612_OG_M1_M8 [endoplasmic reticulum] → H+[endoplasmic reticulum] + GDP [endoplasmic reticulum] + phosphate [endoplasmic reticulum] + KLMA_20612_OG_M1_M8_COP_coated [endoplasmic reticulum] | several | - | - | -
KLMA_20612_OG_M1_M8_COPII_common_ERGLA_Sec12p_Sar1p_Sec23p_Sec24p_Erv29p COPII formation | KLMA_20612_OG_M1_M8_COP_coated [endoplasmic reticulum] → KLMA 20612 OG M1 M8 COP coated [cytoplasm] | several | - | - | -
KLMA_20612_OG_M1_M8_COPII_common_ERGLA_Ypt1p_Uso1p_bug1p_Bet3p_Bet5p_Trs20p_Trs23p_Trs31p_Trs33p COPII fusion | H2O [cytoplasm] + GTP [cytoplasm] + KLMA 20612 OG M1 M8 COP coated [cytoplasm] → H+ [cytoplasm] + phosphate [cytoplasm] + GDP [cytoplasm] + KLMA 20612 OG M1 M8[Golgi] [Golgi] | several | - | - | -
KLMA 20612 OG M1 M9 ERAD misfold sec Kar2p complex | 12 H2O[endoplasmic reticulum] + 12 ATP [endoplasmic reticulum] + KLMA_20612_OG_M1_M9 [endoplasmic reticulum] → 12 H+[endoplasmic reticulum] + 12 phosphate [endoplasmic reticulum] + 12 ADP [endoplasmic reticulum] + KLMA_20612_OG_M1_M9_misf [endoplasmic reticulum] | several | - | - | -
KLMA_20612_OG_M1_M9_ER demanosylation_s_ERAD3A_sec_Mns1p_complex | 2 H2O[endoplasmic reticulum] + KLMA_20612_OG_M1_M9_misf_G1 [endoplasmic reticulum] → 2 D-mannose [endoplasmic reticulum] + KLMA_20612_OG_M1_M9_misf_G2 [endoplasmic reticulum] | several | - | - | -
KLMA_20612_OG_M1_M9_ERNG_FL_NG_Htm1p_Pdi1P complex ER demanosylation | 2 H2O[endoplasmic reticulum] + KLMA_20612_OG_M1_M9_misf_G2 [endoplasmic reticulum] → 2 D-mannose [endoplasmic reticulum] + KLMA_20612_OG_M1_M9_misf_G3 [endoplasmic reticulum] | several | - | - | -
KLMA 20612 OG M1 M9 cycle accumulation sec acc kar2p complex | 120 H2O[endoplasmic reticulum] + 120 ATP [endoplasmic reticulum] + KLMA_20612_OG_M1_M9_misf2 [endoplasmic reticulum] → 120 H+[endoplasmic reticulum] + 120 phosphate [endoplasmic reticulum] + 120 ADP [endoplasmic reticulum] + KLMA_20612_OG_M1_M9_misfolding_acc [endoplasmic reticulum] | several | - | - | -
KLMA 20626 OG M1 ERAD misfold sec Kar2p complex | 4 H2O[endoplasmic reticulum] + 4 ATP [endoplasmic reticulum] + KLMA_20626_OG_M1 [endoplasmic reticulum] → 4 H+[endoplasmic reticulum] + 4 phosphate [endoplasmic reticulum] + 4 ADP [endoplasmic reticulum] + KLMA_20626_OG_M1_misf [endoplasmic reticulum] | several | - | - | -
KLMA 20626 OG M1 cycle accumulation sec acc kar2p complex | 40 H2O[endoplasmic reticulum] + 40 ATP [endoplasmic reticulum] + KLMA_20626_OG_M1_misf2 [endoplasmic reticulum] → 40 H+[endoplasmic reticulum] + 40 phosphate [endoplasmic reticulum] + 40 ADP [endoplasmic reticulum] + KLMA_20626_OG_M1_misfolding_acc [endoplasmic reticulum] | several | - | - | -
KLMA_20626_OG_M1_COPII_TransM_ERGL1B_sec_Sec12p_Sar1p_Sec23p_Sec24p_Bet1p_Bos1p_complex Pre budding complex forming for soluble proteins | H2O[endoplasmic reticulum] + GTP [endoplasmic reticulum] + KLMA_20626_OG_M1 [endoplasmic reticulum] → H+[endoplasmic reticulum] + GDP [endoplasmic reticulum] + phosphate [endoplasmic reticulum] + KLMA_20626_OG_M1_COP_coated [endoplasmic reticulum] | several | - | - | -
KLMA_20626_OG_M1_COPII_common_ERGLA_Sec12p_Sar1p_Sec23p_Sec24p_Erv29p COPII formation | KLMA_20626_OG_M1_COP_coated [endoplasmic reticulum] → KLMA 20626 OG M1 COP coated [cytoplasm] | several | - | - | -
KLMA_20626_OG_M1_COPII_common_ERGLA_Ypt1p_Uso1p_bug1p_Bet3p_Bet5p_Trs20p_Trs23p_Trs31p_Trs33p COPII fusion | H2O [cytoplasm] + GTP [cytoplasm] + KLMA 20626 OG M1 COP coated [cytoplasm] → H+ [cytoplasm] + phosphate [cytoplasm] + GDP [cytoplasm] + KLMA 20626 OG M1[Golgi] [Golgi] | several | - | - | -
KLMA 20638 ERAD misfold sec Kar2p complex | 14 H2O[endoplasmic reticulum] + 14 ATP [endoplasmic reticulum] + KLMA_20638 [endoplasmic reticulum] → 14 H+[endoplasmic reticulum] + 14 phosphate [endoplasmic reticulum] + 14 ADP [endoplasmic reticulum] + KLMA_20638_misf [endoplasmic reticulum] | several | - | - | -
KLMA 20638 cycle accumulation sec acc kar2p complex | 140 H2O[endoplasmic reticulum] + 140 ATP [endoplasmic reticulum] + KLMA_20638_misf2 [endoplasmic reticulum] → 140 H+[endoplasmic reticulum] + 140 phosphate [endoplasmic reticulum] + 140 ADP [endoplasmic reticulum] + KLMA_20638_misfolding_acc [endoplasmic reticulum] | several | - | - | -
KLMA_20638_COPII_TransM_ERGL1B_sec_Sec12p_Sar1p_Sec23p_Sec24p_Bet1p_Bos1p_complex Pre budding complex forming for soluble proteins | H2O[endoplasmic reticulum] + GTP [endoplasmic reticulum] + KLMA_20638 [endoplasmic reticulum] → H+[endoplasmic reticulum] + GDP [endoplasmic reticulum] + phosphate [endoplasmic reticulum] + KLMA_20638_COP_coated [endoplasmic reticulum] | several | - | - | -
KLMA_20638_COPII_common_ERGLA_Sec12p_Sar1p_Sec23p_Sec24p_Erv29p COPII formation | KLMA_20638_COP_coated [endoplasmic reticulum] → KLMA 20638 COP coated [cytoplasm] | several | - | - | -
KLMA_20638_COPII_common_ERGLA_Ypt1p_Uso1p_bug1p_Bet3p_Bet5p_Trs20p_Trs23p_Trs31p_Trs33p COPII fusion | H2O [cytoplasm] + GTP [cytoplasm] + KLMA 20638 COP coated [cytoplasm] → H+ [cytoplasm] + phosphate [cytoplasm] + GDP [cytoplasm] + KLMA_20638[Golgi] [Golgi] | several | - | - | -
KLMA_20644_ERNG_FLI_NG_Cwh41p_complex ER Glycan trimming I | 8 H2O[endoplasmic reticulum] + KLMA_20644_G3M9 [endoplasmic reticulum] → 8 D-glucose[endoplasmic reticulum] + KLMA_20644_G2M9 [endoplasmic reticulum] | several | - | - | -
KLMA_20644_ERNG_FLII_NG_Rot2p_complex ER Glycan trimming II | 8 H2O[endoplasmic reticulum] + KLMA_20644_G2M9 [endoplasmic reticulum] → 8 D-glucose[endoplasmic reticulum] + KLMA_20644_G1M9 [endoplasmic reticulum] | several | - | - | -
KLMA_20644_ERNG_FLIII_NG_Rot2p_complex ER Glycan trimming III | 8 H2O[endoplasmic reticulum] + KLMA_20644_G1M9 [endoplasmic reticulum] → 8 D-glucose[endoplasmic reticulum] + KLMA_20644_M9 [endoplasmic reticulum] | several | - | - | -
KLMA_20644_ERNG_FLIV_NG_Mns1p_complex ER demanosylation I | 8 H2O[endoplasmic reticulum] + KLMA_20644_M9 [endoplasmic reticulum] → 8 D-mannose [endoplasmic reticulum] + KLMA_20644_M8 [endoplasmic reticulum] | several | - | - | -
KLMA_20644_M8_COPII_TransM_ERGL1B_sec_Sec12p_Sar1p_Sec23p_Sec24p_Bet1p_Bos1p_complex Pre budding complex forming for soluble proteins | H2O[endoplasmic reticulum] + GTP [endoplasmic reticulum] + KLMA_20644_M8 [endoplasmic reticulum] → H+[endoplasmic reticulum] + GDP [endoplasmic reticulum] + phosphate [endoplasmic reticulum] + KLMA_20644_M8_COP_coated [endoplasmic reticulum] | several | - | - | -
KLMA_20644_M8_COPII_common_ERGLA_Sec12p_Sar1p_Sec23p_Sec24p_Erv29p COPII formation | KLMA_20644_M8_COP_coated [endoplasmic reticulum] → KLMA 20644 M8 COP coated [cytoplasm] | several | - | - | -
KLMA_20644_M8_COPII_common_ERGLA_Ypt1p_Uso1p_bug1p_Bet3p_Bet5p_Trs20p_Trs23p_Trs31p_Trs33p COPII fusion | H2O [cytoplasm] + GTP [cytoplasm] + KLMA 20644 M8 COP coated [cytoplasm] → H+ [cytoplasm] + phosphate [cytoplasm] + GDP [cytoplasm] + KLMA 20644 M8[Golgi] [Golgi] | several | - | - | -
KLMA 20644 M9 ERAD misfold sec Kar2p complex | 39 H2O[endoplasmic reticulum] + 39 ATP [endoplasmic reticulum] + KLMA_20644_M9 [endoplasmic reticulum] → 39 H+[endoplasmic reticulum] + 39 phosphate [endoplasmic reticulum] + 39 ADP [endoplasmic reticulum] + KLMA_20644_M9_misf [endoplasmic reticulum] | several | - | - | -
KLMA_40003_GPI_GPI transfer using sugar and lipid dispatched from misfolded GPI protein_GPIR_complex | 6-O-2-O-alpha-D-mannosyl-(1-2)-{alpha-D-mannosyl-2-O-((2-aminoethyl)phosphoryl)-(1-2)-alpha-D-mannosyl-(1-6)-2-O-((2-aminoethyl)phosphoryl)-alpha-D-mannosyl-(1-4)-alpha-D-glucosaminyl}-O-inositol-P-ceramide C (C26) [endoplasmic reticulum] + KLMA_40003 [endoplasmic reticulum] → H2O[endoplasmic reticulum] + KLMA_40003_GPI_G6 [endoplasmic reticulum] | several | - | - | -
KLMA_40003_GPI_G6_OG_EROG_Pmt2p_Pmt5p_Pmt1p_Pmt6p_Pmt4p_Pmt3p_complex ER O-glycosylation | 2 dolichyl D-mannosyl phosphate [endoplasmic reticulum] + KLMA_40003_GPI_G6 [endoplasmic reticulum] → 2 dolichyl phosphate[endoplasmic reticulum] + KLMA_40003_GPI_G6_OG_M1 [endoplasmic reticulum] | several | - | - | -
KLMA_40003_GPI_G6_OG_M1_ERNG_NG_OSTC_complex ER N-glycosylation | 11 Glucose(3)Mannose(9)GlucoseNAc(2)-PP-dolichol [endoplasmic reticulum] + KLMA_40003_GPI_G6_OG_M1 [endoplasmic reticulum] → 11 dolichyl phosphate[endoplasmic reticulum] + KLMA_40003_GPI_G6_OG_M1_G3M9 [endoplasmic reticulum] | several | - | - | -
KLMA_40003_GPI_G6_OG_M1_ERNG_FLI_NG_Cwh41p_complex ER Glycan trimming I | 11 H2O[endoplasmic reticulum] + KLMA_40003_GPI_G6_OG_M1_G3M9 [endoplasmic reticulum] → 11 D-glucose[endoplasmic reticulum] + KLMA_40003_GPI_G6_OG_M1_G2M9 [endoplasmic reticulum] | several | - | - | -
KLMA_40003_GPI_G6_OG_M1_ERNG_FLII_NG_Rot2p_complex ER Glycan trimming II | 11 H2O[endoplasmic reticulum] + KLMA_40003_GPI_G6_OG_M1_G2M9 [endoplasmic reticulum] → 11 D-glucose[endoplasmic reticulum] + KLMA_40003_GPI_G6_OG_M1_G1M9 [endoplasmic reticulum] | several | - | - | -
KLMA_40003_GPI_G6_OG_M1_ERNG_FLIII_NG_Rot2p_complex ER Glycan trimming III | 11 H2O[endoplasmic reticulum] + KLMA_40003_GPI_G6_OG_M1_G1M9 [endoplasmic reticulum] → 11 D-glucose[endoplasmic reticulum] + KLMA_40003_GPI_G6_OG_M1_M9 [endoplasmic reticulum] | several | - | - | -
KLMA_40003_GPI_G6_OG_M1_ERNG_FLIV_NG_Mns1p_complex ER demanosylation I | 11 H2O[endoplasmic reticulum] + KLMA_40003_GPI_G6_OG_M1_M9 [endoplasmic reticulum] → 11 D-mannose [endoplasmic reticulum] + KLMA_40003_GPI_G6_OG_M1_M8 [endoplasmic reticulum] | several | - | - | -
KLMA_40003_GPI_G6_OG_M1_M8_COPII_GPI_ERGL1C_sec_Sec12p_Sar1p_Sec23p_Sec24p_Emp24p_Erp1p_Erp2p_Erv25p_Bos1p_Bet1p_complex Pre budding complex forming for GPI-anchored proteins | H2O[endoplasmic reticulum] + GTP [endoplasmic reticulum] + KLMA_40003_GPI_G6_OG_M1_M8 [endoplasmic reticulum] → H+[endoplasmic reticulum] + GDP [endoplasmic reticulum] + phosphate [endoplasmic reticulum] + KLMA_40003_GPI_G6_OG_M1_M8_GPI_G1_COP [endoplasmic reticulum] | several | - | - | -
KLMA_40003_GPI_G6_OG_M1_M8_COPII_GPI_ERGLB_Sec13p_Sec31p_Sec16p_Sed4p_Sec5p_Sec17p COPII formation | KLMA_40003_GPI_G6_OG_M1_M8_GPI_G1_COP [endoplasmic reticulum] → KLMA 40003 GPI G6 OG M1 M8 GPI G2 COP [cytoplasm] | several | - | - | -
KLMA_40003_GPI_G6_OG_M1_M8_COPII_GPI_ERGLB_Ypt1p_Uso1p_bug1p_Bet3p_Bet5p_Trs20p_Trs23p_Trs31p_Trs33p COPII fusion | H2O [cytoplasm] + GTP [cytoplasm] + KLMA 40003 GPI G6 OG M1 M8 GPI G2 COP [cytoplasm] → H+ [cytoplasm] + phosphate [cytoplasm] + GDP [cytoplasm] + KLMA 40003 GPI G6 OG M1 M8[Golgi] [Golgi] | several | - | - | -
KLMA 40003 GPI G6 OG M1 M9 ERAD misfold sec Kar2p complex | 12 H2O[endoplasmic reticulum] + 12 ATP [endoplasmic reticulum] + KLMA_40003_GPI_G6_OG_M1_M9 [endoplasmic reticulum] → 12 H+[endoplasmic reticulum] + 12 phosphate [endoplasmic reticulum] + 12 ADP [endoplasmic reticulum] + KLMA_40003_GPI_G6_OG_M1_M9_misf [endoplasmic reticulum] | several | - | - | -
KLMA_20644_M9_ER demanosylation_s_ERAD3A_sec_Mns1p_complex | 8 H2O[endoplasmic reticulum] + KLMA_20644_M9_misf_G1 [endoplasmic reticulum] → 8 D-mannose [endoplasmic reticulum] + KLMA_20644_M9_misf_G2 [endoplasmic reticulum] | several | - | - | -
KLMA_20644_M9_ERNG_FL_NG_Htm1p_Pdi1P complex ER demanosylation | 8 H2O[endoplasmic reticulum] + KLMA_20644_M9_misf_G2 [endoplasmic reticulum] → 8 D-mannose [endoplasmic reticulum] + KLMA_20644_M9_misf_G3 [endoplasmic reticulum] | several | - | - | -
KLMA 20644 M9 cycle accumulation sec acc kar2p complex | 390 H2O[endoplasmic reticulum] + 390 ATP [endoplasmic reticulum] + KLMA_20644_M9_misf2 [endoplasmic reticulum] → 390 H+[endoplasmic reticulum] + 390 phosphate [endoplasmic reticulum] + 390 ADP [endoplasmic reticulum] + KLMA_20644_M9_misfolding_acc [endoplasmic reticulum] | several | - | - | -
KLMA_20657_OG_M1_ERNG_FLI_NG_Cwh41p_complex ER Glycan trimming I | H2O[endoplasmic reticulum] + KLMA_20657_OG_M1_G3M9 [endoplasmic reticulum] → D-glucose[endoplasmic reticulum] + KLMA_20657_OG_M1_G2M9 [endoplasmic reticulum] | several | - | - | -
KLMA_20657_OG_M1_ERNG_FLII_NG_Rot2p_complex ER Glycan trimming II | H2O[endoplasmic reticulum] + KLMA_20657_OG_M1_G2M9 [endoplasmic reticulum] → D-glucose[endoplasmic reticulum] + KLMA_20657_OG_M1_G1M9 [endoplasmic reticulum] | several | - | - | -
KLMA_20657_OG_M1_ERNG_FLIII_NG_Rot2p_complex ER Glycan trimming III | H2O[endoplasmic reticulum] + KLMA_20657_OG_M1_G1M9 [endoplasmic reticulum] → D-glucose[endoplasmic reticulum] + KLMA_20657_OG_M1_M9 [endoplasmic reticulum] | several | - | - | -
KLMA_20657_OG_M1_ERNG_FLIV_NG_Mns1p_complex ER demanosylation I | H2O[endoplasmic reticulum] + KLMA_20657_OG_M1_M9 [endoplasmic reticulum] → D-mannose [endoplasmic reticulum] + KLMA_20657_OG_M1_M8 [endoplasmic reticulum] | several | - | - | -
KLMA_20657_OG_M1_M8_COPII_TransM_ERGL1B_sec_Sec12p_Sar1p_Sec23p_Sec24p_Bet1p_Bos1p_complex Pre budding complex forming for soluble proteins | H2O[endoplasmic reticulum] + GTP [endoplasmic reticulum] + KLMA_20657_OG_M1_M8 [endoplasmic reticulum] → H+[endoplasmic reticulum] + GDP [endoplasmic reticulum] + phosphate [endoplasmic reticulum] + KLMA_20657_OG_M1_M8_COP_coated [endoplasmic reticulum] | several | - | - | -
KLMA_20657_OG_M1_M8_COPII_common_ERGLA_Sec12p_Sar1p_Sec23p_Sec24p_Erv29p COPII formation | KLMA_20657_OG_M1_M8_COP_coated [endoplasmic reticulum] → KLMA 20657 OG M1 M8 COP coated [cytoplasm] | several | - | - | -
KLMA_20657_OG_M1_M8_COPII_common_ERGLA_Ypt1p_Uso1p_bug1p_Bet3p_Bet5p_Trs20p_Trs23p_Trs31p_Trs33p COPII fusion | H2O [cytoplasm] + GTP [cytoplasm] + KLMA 20657 OG M1 M8 COP coated [cytoplasm] → H+ [cytoplasm] + phosphate [cytoplasm] + GDP [cytoplasm] + KLMA 20657 OG M1 M8[Golgi] [Golgi] | several | - | - | -
KLMA 20657 OG M1 M9 ERAD misfold sec Kar2p complex | 21 H2O[endoplasmic reticulum] + 21 ATP [endoplasmic reticulum] + KLMA_20657_OG_M1_M9 [endoplasmic reticulum] → 21 H+[endoplasmic reticulum] + 21 phosphate [endoplasmic reticulum] + 21 ADP [endoplasmic reticulum] + KLMA_20657_OG_M1_M9_misf [endoplasmic reticulum] | several | - | - | -
KLMA_20657_OG_M1_M9_ER demanosylation_s_ERAD3A_sec_Mns1p_complex | H2O[endoplasmic reticulum] + KLMA_20657_OG_M1_M9_misf_G1 [endoplasmic reticulum] → D-mannose [endoplasmic reticulum] + KLMA_20657_OG_M1_M9_misf_G2 [endoplasmic reticulum] | several | - | - | -
KLMA_20657_OG_M1_M9_ERNG_FL_NG_Htm1p_Pdi1P complex ER demanosylation | H2O[endoplasmic reticulum] + KLMA_20657_OG_M1_M9_misf_G2 [endoplasmic reticulum] → D-mannose [endoplasmic reticulum] + KLMA_20657_OG_M1_M9_misf_G3 [endoplasmic reticulum] | several | - | - | -
KLMA 20657 OG M1 M9 cycle accumulation sec acc kar2p complex | 210 H2O[endoplasmic reticulum] + 210 ATP [endoplasmic reticulum] + KLMA_20657_OG_M1_M9_misf2 [endoplasmic reticulum] → 210 H+[endoplasmic reticulum] + 210 phosphate [endoplasmic reticulum] + 210 ADP [endoplasmic reticulum] + KLMA_20657_OG_M1_M9_misfolding_acc [endoplasmic reticulum] | several | - | - | -
KLMA_20687_OG_M1_ERNG_FLI_NG_Cwh41p_complex ER Glycan trimming I | 2 H2O[endoplasmic reticulum] + KLMA_20687_OG_M1_G3M9 [endoplasmic reticulum] → 2 D-glucose[endoplasmic reticulum] + KLMA_20687_OG_M1_G2M9 [endoplasmic reticulum] | several | - | - | -
KLMA_20687_OG_M1_ERNG_FLII_NG_Rot2p_complex ER Glycan trimming II | 2 H2O[endoplasmic reticulum] + KLMA_20687_OG_M1_G2M9 [endoplasmic reticulum] → 2 D-glucose[endoplasmic reticulum] + KLMA_20687_OG_M1_G1M9 [endoplasmic reticulum] | several | - | - | -
KLMA_20687_OG_M1_ERNG_FLIII_NG_Rot2p_complex ER Glycan trimming III | 2 H2O[endoplasmic reticulum] + KLMA_20687_OG_M1_G1M9 [endoplasmic reticulum] → 2 D-glucose[endoplasmic reticulum] + KLMA_20687_OG_M1_M9 [endoplasmic reticulum] | several | - | - | -
KLMA_20687_OG_M1_ERNG_FLIV_NG_Mns1p_complex ER demanosylation I | 2 H2O[endoplasmic reticulum] + KLMA_20687_OG_M1_M9 [endoplasmic reticulum] → 2 D-mannose [endoplasmic reticulum] + KLMA_20687_OG_M1_M8 [endoplasmic reticulum] | several | - | - | -
KLMA_20687_OG_M1_M8_COPII_TransM_ERGL1B_sec_Sec12p_Sar1p_Sec23p_Sec24p_Bet1p_Bos1p_complex Pre budding complex forming for soluble proteins | H2O[endoplasmic reticulum] + GTP [endoplasmic reticulum] + KLMA_20687_OG_M1_M8 [endoplasmic reticulum] → H+[endoplasmic reticulum] + GDP [endoplasmic reticulum] + phosphate [endoplasmic reticulum] + KLMA_20687_OG_M1_M8_COP_coated [endoplasmic reticulum] | several | - | - | -
KLMA_20687_OG_M1_M8_COPII_common_ERGLA_Sec12p_Sar1p_Sec23p_Sec24p_Erv29p COPII formation | KLMA_20687_OG_M1_M8_COP_coated [endoplasmic reticulum] → KLMA 20687 OG M1 M8 COP coated [cytoplasm] | several | - | - | -
KLMA_20687_OG_M1_M8_COPII_common_ERGLA_Ypt1p_Uso1p_bug1p_Bet3p_Bet5p_Trs20p_Trs23p_Trs31p_Trs33p COPII fusion | H2O [cytoplasm] + GTP [cytoplasm] + KLMA 20687 OG M1 M8 COP coated [cytoplasm] → H+ [cytoplasm] + phosphate [cytoplasm] + GDP [cytoplasm] + KLMA 20687 OG M1 M8[Golgi] [Golgi] | several | - | - | -
KLMA 20687 OG M1 M9 ERAD misfold sec Kar2p complex | 10 H2O[endoplasmic reticulum] + 10 ATP [endoplasmic reticulum] + KLMA_20687_OG_M1_M9 [endoplasmic reticulum] → 10 H+[endoplasmic reticulum] + 10 phosphate [endoplasmic reticulum] + 10 ADP [endoplasmic reticulum] + KLMA_20687_OG_M1_M9_misf [endoplasmic reticulum] | several | - | - | -
KLMA_20687_OG_M1_M9_ER demanosylation_s_ERAD3A_sec_Mns1p_complex | 2 H2O[endoplasmic reticulum] + KLMA_20687_OG_M1_M9_misf_G1 [endoplasmic reticulum] → 2 D-mannose [endoplasmic reticulum] + KLMA_20687_OG_M1_M9_misf_G2 [endoplasmic reticulum] | several | - | - | -
KLMA_20687_OG_M1_M9_ERNG_FL_NG_Htm1p_Pdi1P complex ER demanosylation | 2 H2O[endoplasmic reticulum] + KLMA_20687_OG_M1_M9_misf_G2 [endoplasmic reticulum] → 2 D-mannose [endoplasmic reticulum] + KLMA_20687_OG_M1_M9_misf_G3 [endoplasmic reticulum] | several | - | - | -
KLMA 20687 OG M1 M9 cycle accumulation sec acc kar2p complex | 100 H2O[endoplasmic reticulum] + 100 ATP [endoplasmic reticulum] + KLMA_20687_OG_M1_M9_misf2 [endoplasmic reticulum] → 100 H+[endoplasmic reticulum] + 100 phosphate [endoplasmic reticulum] + 100 ADP [endoplasmic reticulum] + KLMA_20687_OG_M1_M9_misfolding_acc [endoplasmic reticulum] | several | - | - | -
KLMA_20690_GPI_removal of the unsaturated acyl chain at the sn-2 position of diacylglycerol to form lyso-GPI_Per1p | H2O[endoplasmic reticulum] + KLMA_20690_GPI_G2 [endoplasmic reticulum] → oleate [endoplasmic reticulum] + KLMA_20690_GPI_G3 [endoplasmic reticulum] | several | - | - | -